GCA_029023785.1 (dienerlab/2026_strain_course): L-tyrosine degradation IV (to 4-methylphenol)
Organism: an organism or community that the file does not name
12 reactions and 2 genes.

1. methionine aminotransferase, EC 2.6.1.1, 2.6.1.57, 2.6.1.5, 2.6.1.27
   L-Tyrosine + 4-methylthio 2-oxobutyrate <=> L-Methionine + p-hydroxyphenylpyruvate  (cytosol)
   Genes: CP118955_1_417 or CP118955_1_801

2. 2-keto-4-methylthiobutyrate transamination, EC 2.6.1.1, 2.6.1.57, 2.6.1.27
   L-Glutamate + 4-methylthio 2-oxobutyrate <=> L-Methionine + 2-Oxoglutarate  (cytosol)
   Genes: CP118955_1_417 or CP118955_1_801
   KEGG R07396; MetaNetX MNXR95923

3. L-Aspartate:2-oxoglutarate aminotransferase, EC 2.6.1.1, 2.6.1.57, 2.6.1.27
   2-Oxoglutarate + L-Aspartate <=> Oxaloacetate + L-Glutamate  (cytosol)
   Genes: CP118955_1_417 or CP118955_1_801
   KEGG R00355; MetaNetX MNXR96079

4. L-Tryptophan:2-oxoglutarate aminotransferase, EC 2.6.1.1, 2.6.1.57, 2.6.1.27
   2-Oxoglutarate + L-Tryptophan <=> L-Glutamate + Indolepyruvate  (cytosol)
   Genes: CP118955_1_417 or CP118955_1_801
   KEGG R00684; MetaNetX MNXR104947

5. L-Phenylalanine:2-oxoglutarate aminotransferase, EC 2.6.1.1, 2.6.1.57, 2.6.1.27
   2-Oxoglutarate + L-Phenylalanine <=> L-Glutamate + Phenylpyruvate  (cytosol)
   Genes: CP118955_1_417 or CP118955_1_801
   MetaNetX MNXR102631

6. L-Tyrosine:2-oxoglutarate aminotransferase, EC 2.6.1.1, 2.6.1.57, 2.6.1.27
   2-Oxoglutarate + L-Tyrosine <=> L-Glutamate + p-hydroxyphenylpyruvate  (cytosol)
   Genes: CP118955_1_417 or CP118955_1_801
   KEGG R00734; MetaNetX MNXR105000

7. L-Cysteine:2-oxoglutarate aminotransferase, EC 2.6.1.1, 2.6.1.57, 2.6.1.27
   2-Oxoglutarate + L-Cysteine <=> L-Glutamate + Mercaptopyruvate  (cytosol)
   Genes: CP118955_1_417 or CP118955_1_801
   KEGG R00895, R00896; MetaNetX MNXR96990

8. L-Cysteate:2-oxoglutarate aminotransferase, EC 2.6.1.1, 2.6.1.57, 2.6.1.27
   2-Oxoglutarate + L-Cysteate <=> L-Glutamate + 3-Sulfopyruvate  (cytosol)
   Genes: CP118955_1_417 or CP118955_1_801
   KEGG R02433; MetaNetX MNXR95161

9. 3-Sulfino-L-alanine:2-oxoglutarate aminotransferase, EC 2.6.1.1, 2.6.1.57, 2.6.1.27
   2-Oxoglutarate + 3-Sulfinoalanine <=> L-Glutamate + 3-Sulfinopyruvate  (cytosol)
   Genes: CP118955_1_417 or CP118955_1_801
   KEGG R02619; MetaNetX MNXR107620

10. 5-Hydroxy-L-tryptophan:2-oxoglutarate aminotransferase, EC 2.6.1.1, 2.6.1.57, 2.6.1.27
   2-Oxoglutarate + 5-Hydroxy-L-tryptophan <=> L-Glutamate + 5-Hydroxyindolepyruvate  (cytosol)
   Genes: CP118955_1_417 or CP118955_1_801
   MetaNetX MNXR107675

11. L-erythro-4-Hydroxyglutamate:2-oxoglutarate aminotransferase, EC 2.6.1.1, 2.6.1.57, 2.6.1.27
   2-Oxoglutarate + (2S,4R)-2-amino-4-hydroxypentanedioate <=> L-Glutamate + (2R)-2-hydroxy-4-oxopentanedioate  (cytosol)
   Genes: CP118955_1_417 or CP118955_1_801

12. L-arogenate:2-oxoglutarate aminotransferase, EC 2.6.1.1, 2.6.1.57, 2.6.1.27
   Oxaloacetate + Pretyrosine <=> L-Aspartate + Prephenate  (cytosol)
   Genes: CP118955_1_417 or CP118955_1_801
   KEGG R01731; MetaNetX MNXR107146